GCA_000010425.1 (dienerlab/2026_strain_course): TCA cycle V (2-oxoglutarate synthase)
Organism: an organism or community that the file does not name
25 reactions and 6 genes.

reaction | equation | compartment | EC | gene rule | PMID
acetyl-CoA:oxaloacetate C-acetyltransferase (thioester-hydrolysing) | H2O + Acetyl-CoA + Oxaloacetate → H+ + CoA + Citrate | cytosol | 2.3.3.3, 2.3.3.16, 2.3.3.1 | AP009256_1_474 | -
citrate hydroxymutase | Citrate ⇌ Isocitrate | cytosol | 4.2.1.3 | AP009256_1_1093 | -
Isocitrate:NADP+ oxidoreductase (decarboxylating) | NADP + Isocitrate → CO2 + NADPH + 2-Oxoglutarate | cytosol | 1.1.1.42 | AP009256_1_803 | -
Isocitrate:NADP+ oxidoreductase (decarboxylating) | NADP + Isocitrate ⇌ H+ + NADPH + Oxalosuccinate | cytosol | 1.1.1.42 | AP009256_1_803 | -
oxalosuccinate carboxy-lyase (2-oxoglutarate-forming) | H+ + Oxalosuccinate → CO2 + 2-Oxoglutarate | cytosol | 1.1.1.42 | AP009256_1_803 | -
Isocitrate:NADP+ oxidoreductase | NADP + D-threo-Isocitric acid ⇌ H+ + NADPH + Oxalosuccinate | cytosol | 1.1.1.42 | AP009256_1_803 | -
Isocitrate:NADP+ oxidoreductase | NADP + D-erythro-Isocitric acid ⇌ H+ + NADPH + Oxalosuccinate | cytosol | 1.1.1.42 | AP009256_1_803 | -
isocitrate hydro-lyase (cis-aconitate-forming) | Isocitrate ⇌ H2O + cis-Aconitate | cytosol | 4.2.1.3 | AP009256_1_1093 | -
citrate hydro-lyase (cis-aconitate-forming) | Citrate ⇌ H2O + cis-Aconitate | cytosol | 4.2.1.3 | AP009256_1_1093 | -
isocitrate hydro-lyase (cis-aconitate-forming) | D-threo-Isocitric acid ⇌ H2O + cis-Aconitate | cytosol | 4.2.1.3 | AP009256_1_1093 | -
isocitrate hydro-lyase (cis-aconitate-forming) | D-erythro-Isocitric acid ⇌ H2O + cis-Aconitate | cytosol | 4.2.1.3 | AP009256_1_1093 | -
citrate hydroxymutase | Citrate ⇌ D-threo-Isocitric acid | cytosol | 4.2.1.3 | AP009256_1_1093 | -
Isocitrate:NADP+ oxidoreductase (decarboxylating) | NADP + D-threo-Isocitric acid → CO2 + NADPH + 2-Oxoglutarate | cytosol | 1.1.1.42 | AP009256_1_803 | -
citrate hydroxymutase | Citrate ⇌ D-erythro-Isocitric acid | cytosol | 4.2.1.3 | AP009256_1_1093 | -
Isocitrate:NADP+ oxidoreductase (decarboxylating) | NADP + D-erythro-Isocitric acid → CO2 + NADPH + 2-Oxoglutarate | cytosol | 1.1.1.42 | AP009256_1_803 | -
(S)-malate hydro-lyase (fumarate-forming) | L-Malate ⇌ H2O + Fumarate | cytosol | 4.2.1.2 | - | -
fumarate reductase | Fumarate + Menaquinol 8 → Succinate + Menaquinone 8 | cytosol | 1.3.5.1 | AP009256_1_613 | -
Succinate:CoA ligase (ADP-forming) | ATP + CoA + Succinate ⇌ Phosphate + ADP + Succinyl-CoA | cytosol | 6.2.1.5 | AP009256_1_835 and AP009256_1_836 | -
fumarate reductase complex (i.e. FRD, involved in anaerobic respiration, repressed in aerobic respiration) | Succinate + Ubiquinone-8 → Fumarate + Ubiquinol-8 | cytosol | 1.3.5.1 | AP009256_1_613 | -
fumarate reductase | Fumarate + 2-Demethylmenaquinol 8 → Succinate + 2-Demethylmenaquinone 8 | cytosol | 1.3.5.1 | AP009256_1_613 | -
Succinic dehydrogenase | Succinate + Ubiquinone-6 → Fumarate + Ubiquinol-6 | cytosol | 1.3.5.1 | AP009256_1_613 | -
fumarate reductase | Fumarate + Menaquinol6 → Succinate + Menaquinone6 | cytosol | 1.3.5.1 | AP009256_1_613 | -
succinate dehydrogenase (menaquinol 7:0 proton) | Fumarate [cytosol] + mql7 [extracellular space] ⇌ Succinate [cytosol] + Menaquinone 7 [extracellular space] | several | 1.3.5.1 | AP009256_1_613 | -
succinate dehydrogenase (methylmenaquinol 7: 0proton) | Fumarate [cytosol] + methymenaquinol 7 [extracellular space] → Succinate [cytosol] + methylmenaquinone 7 [extracellular space] | several | 1.3.5.1 | AP009256_1_613 | -
Itaconate:CoA ligase (ADP-forming) | H+ + ATP + CoA + Itaconate ⇌ Phosphate + ADP + Itaconyl-CoA | cytosol | 6.2.1.5 | AP009256_1_835 and AP009256_1_836 | -